Lactobacillus sp. HMSC064F12 (Tjmoutinho/Lactobacillus): Taurine and hypotaurine metabolism
Organism: Lactobacillus sp. HMSC064F12
3 reactions and 4 genes.
The model file names no subsystems; reactions are grouped by the subsystem or pathway that their identifiers have in BiGG, VMH, KEGG or MetaCyc, so a group may be only a fragment of its pathway.

1. ATP:acetate phosphotransferase, EC 2.7.2.1, 2.7.2.15
   ATP + Acetate <-> ADP + Acetylphosphate  (cytosol)
   Genes: 1715146_._3_._peg_._1316 or 1715146_._3_._peg_._803

2. acetyl-CoA:phosphate acetyltransferase, EC 2.3.1.8
   Phosphate + Acetyl-CoA <-> CoA + Acetylphosphate  (cytosol)
   Genes: 1715146_._3_._peg_._2331

3. L-arginine:taurine amidinotransferase, EC 2.1.4.1
   L-Arginine + Taurine <-> Ornithine + Taurocyamine  (cytosol)
   Genes: 1715146_._3_._peg_._1532